Pathway: Galactose metabolism - Aggregatibacter actinomycetemcomitans 624
KEGG pathway aact00052
Organism: Aggregatibacter actinomycetemcomitans 624 (Prokaryotes > Bacteria > other Gammaproteobacteria > Aggregatibacter)
Derived from the reference map by orthology, which does not show that the pathway is active here.
Class: Metabolism > Carbohydrate metabolism

## Galactose degradation, Leloir pathway, galactose => alpha-D-glucose-1P (module M00632, complete in this genome)
(1) D-Galactose <=> alpha-D-Galactose (R10619, EC 5.1.3.3). Catalysed by aldose 1-epimerase: galM (ACT75_07800).
(2) alpha-D-Galactose => alpha-D-Galactose 1-phosphate. ATP + alpha-D-Galactose <=> ADP + alpha-D-Galactose 1-phosphate (R01092, EC 2.7.1.6). Catalysed by galactokinase: ACT75_07805.
(3) alpha-D-Galactose 1-phosphate + UDP-glucose <=> UDP-alpha-D-galactose + D-Glucose 1-phosphate. UDP-glucose + alpha-D-Galactose 1-phosphate <=> D-Glucose 1-phosphate + UDP-alpha-D-galactose (R00955, EC 2.7.7.12). Catalysed by UDPglucose--hexose-1-phosphate uridylyltransferase: ACT75_07810.
(4) UDP-alpha-D-galactose <=> UDP-glucose. UDP-glucose <=> UDP-alpha-D-galactose (R00291, EC 5.1.3.2). Catalysed by UDP-glucose 4-epimerase: ACT75_01980.

## Further reactions
D-Tagatose 6-phosphate <=> D-Tagatose 1,6-bisphosphate. D-Tagatose 6-phosphate + ATP <=> D-Tagatose 1,6-bisphosphate + ADP (R03236, EC 2.7.1.11). Catalysed by 6-phosphofructokinase 1: ACT75_03035.
D-Tagatose 1,6-bisphosphate <=> Glycerone phosphate + D-Glyceraldehyde 3-phosphate (R01069, EC 4.1.2.40). Catalysed by tagatose 1,6-diphosphate aldolase: ACT75_10790.
D-Tagatose 6-phosphate <=> D-Tagatose 1,6-bisphosphate. CTP + D-Tagatose 6-phosphate <=> CDP + D-Tagatose 1,6-bisphosphate (R03237, EC 2.7.1.11). Catalysed by 6-phosphofructokinase 1: ACT75_03035.
D-Tagatose 6-phosphate <=> D-Tagatose 1,6-bisphosphate. UTP + D-Tagatose 6-phosphate <=> UDP + D-Tagatose 1,6-bisphosphate (R03238, EC 2.7.1.11). Catalysed by 6-phosphofructokinase 1: ACT75_03035.
D-Tagatose 6-phosphate <=> D-Tagatose 1,6-bisphosphate. ITP + D-Tagatose 6-phosphate <=> IDP + D-Tagatose 1,6-bisphosphate (R03239, EC 2.7.1.11). Catalysed by 6-phosphofructokinase 1: ACT75_03035.
Galactitol => Galactitol 1-phosphate. Galactitol + Protein N(pi)-phospho-L-histidine <=> Galactitol 1-phosphate + Protein histidine (R05570, EC 2.7.1.200). Catalysed by galactitol PTS system EIIC component: ACT75_10795.
Galactitol 1-phosphate => D-Tagatose 6-phosphate. Galactitol 1-phosphate + NAD+ <=> D-Tagatose 6-phosphate + NADH + H+ (R05571, EC 1.1.1.251). Catalysed by galactitol-1-phosphate 5-dehydrogenase: ACT75_10800.
Sucrose => D-Glucose + D-Fructose. Sucrose + H2O <=> D-Fructose + D-Glucose (R00801, EC 3.2.1.20). Catalysed by alpha-glucosidase: ACT75_03500.
D-Glucose 1-phosphate <=> UDP-glucose. UTP + D-Glucose 1-phosphate <=> Diphosphate + UDP-glucose (R00289, EC 2.7.7.9). Catalysed by UTP--glucose-1-phosphate uridylyltransferase: ACT75_05125.

## Modules complete in this genome
Galactose degradation, Leloir pathway, galactose => alpha-D-glucose-1P (M00632)
UDP-Gal biosynthesis, Gal => UDP-Gal (M00554)
